A KEGG organism pathway
Organism: Proteiniborus sp. MB09-C3 (Prokaryotes > Bacteria > Clostridia > Proteiniborus)
Genes are placed on KEGG's reference pathway by orthology. The organism may not use every step.
Only part of this genome's gene assignments is listed here.

## Reaction sequence 1
(1) alpha-D-Glucose => alpha-D-Glucose 6-phosphate. ATP + alpha-D-Glucose <=> ADP + alpha-D-Glucose 6-phosphate (R01786, EC 2.7.1.2). Catalysed by glucokinase: QO263_05260.
(2) alpha-D-Glucose 6-phosphate <=> D-Fructose 6-phosphate (R13199, EC 5.3.1.9). Catalysed by glucose-6-phosphate isomerase: QO263_04765.
(3) D-Fructose 6-phosphate => D-Fructose 1,6-bisphosphate. ATP + D-Fructose 6-phosphate <=> ADP + D-Fructose 1,6-bisphosphate (R00756, EC 2.7.1.11). Catalysed by 6-phosphofructokinase 1: pfkA (QO263_07455).
(4) D-Fructose 1,6-bisphosphate <=> Glycerone phosphate + D-Glyceraldehyde 3-phosphate (R01068, EC 4.1.2.13). Catalysed by fructose-bisphosphate aldolase, class II: QO263_00480.
(5) Glycerone phosphate <=> D-Glyceraldehyde 3-phosphate. D-Glyceraldehyde 3-phosphate <=> Glycerone phosphate (R01015, EC 5.3.1.1). Catalysed by triosephosphate isomerase (TIM): tpiA (QO263_09440).
(6) D-Glyceraldehyde 3-phosphate <=> 3-Phospho-D-glyceroyl phosphate. D-Glyceraldehyde 3-phosphate + Orthophosphate + NAD+ <=> 3-Phospho-D-glyceroyl phosphate + NADH + H+ (R01061, EC 1.2.1.59). Catalysed by glyceraldehyde-3-phosphate dehydrogenase (NAD(P)+) (phosphorylating): gap (QO263_09430). Alternatively: D-Glyceraldehyde 3-phosphate + Orthophosphate + NADP+ <=> 3-Phospho-D-glyceroyl phosphate + NADPH + H+ (R01063, EC 1.2.1.59). Catalysed by glyceraldehyde-3-phosphate dehydrogenase (NAD(P)+) (phosphorylating): gap.
(7) 3-Phospho-D-glyceroyl phosphate <=> 3-Phospho-D-glycerate. ATP + 3-Phospho-D-glycerate <=> ADP + 3-Phospho-D-glyceroyl phosphate (R01512, EC 2.7.2.3). Catalysed by phosphoglycerate kinase: QO263_09435.
(8) 3-Phospho-D-glycerate <=> 2-Phospho-D-glycerate. 2-Phospho-D-glycerate <=> 3-Phospho-D-glycerate (R01518, EC 5.4.2.11, 5.4.2.12). Catalysed by 2,3-bisphosphoglycerate-dependent phosphoglycerate mutase: QO263_03865, QO263_15945; 2,3-bisphosphoglycerate-independent phosphoglycerate mutase: gpmI (QO263_09445).
(9) 2-Phospho-D-glycerate <=> Phosphoenolpyruvate. 2-Phospho-D-glycerate <=> Phosphoenolpyruvate + H2O (R00658, EC 4.2.1.11). Catalysed by enolase 1/2/3: eno (QO263_09450).
(10) Phosphoenolpyruvate => Pyruvate. ATP + Pyruvate <=> ADP + Phosphoenolpyruvate (R00200, EC 2.7.1.40). Catalysed by pyruvate kinase: pyk (QO263_07460).

## Reaction sequence 2
(1) Glycine + Lipoylprotein <=> [Protein]-S8-aminomethyldihydrolipoyllysine + CO2 (R03425, EC 1.4.4.2). Catalysed by glycine cleavage system P protein (glycine dehydrogenase) subunit 1: gcvPA (QO263_02660), gcvPA (QO263_04930), gcvPA (QO263_16315); glycine cleavage system P protein (glycine dehydrogenase) subunit 2: gcvPB (QO263_02665), gcvPB (QO263_04935), gcvPB (QO263_16310).
(2) [Protein]-S8-aminomethyldihydrolipoyllysine + Tetrahydrofolate <=> Dihydrolipoylprotein + 5,10-Methylenetetrahydrofolate + Ammonia (R04125, EC 2.1.2.10). Catalysed by glycine cleavage system T protein (aminomethyltransferase): gcvT (QO263_02650).
(3) Dihydrolipoylprotein => Lipoylprotein. Dihydrolipoylprotein + NAD+ <=> Lipoylprotein + NADH + H+ (R03815, EC 1.8.1.4). Catalysed by dihydrolipoyl dehydrogenase: lpdA (QO263_06730).
(4) From the substrate of step 2: Glycine + Tetrahydrofolate => Ammonia + 5,10-Methylenetetrahydrofolate. Glycine + Tetrahydrofolate + NAD+ <=> 5,10-Methylenetetrahydrofolate + Ammonia + CO2 + NADH + H+ (R01221, EC 1.4.1.27). Catalysed by glycine cleavage system P protein (glycine dehydrogenase) subunit 1: gcvPA; glycine cleavage system P protein (glycine dehydrogenase) subunit 2: gcvPB; dihydrolipoyl dehydrogenase: lpdA; glycine cleavage system T protein (aminomethyltransferase): gcvT; glycine cleavage system H protein: gcvH (QO263_02655).

## Reaction sequence 3 (genes listed for only part of it)
(1) D-Fructose 6-phosphate + D-Glyceraldehyde 3-phosphate <=> D-Erythrose 4-phosphate + D-Xylulose 5-phosphate. Reaction R01067.
(2) D-Erythrose 4-phosphate + D-Fructose 6-phosphate <=> Sedoheptulose 7-phosphate + D-Glyceraldehyde 3-phosphate. Sedoheptulose 7-phosphate + D-Glyceraldehyde 3-phosphate <=> D-Erythrose 4-phosphate + D-Fructose 6-phosphate (R08575, EC 2.2.1.2). Catalysed by transaldolase: fsa (QO263_00475).
(3) Sedoheptulose 7-phosphate + D-Glyceraldehyde 3-phosphate <=> D-Ribose 5-phosphate + D-Xylulose 5-phosphate. Reaction R01641.
(4) D-Xylulose 5-phosphate <=> D-Ribulose 5-phosphate. D-Ribulose 5-phosphate <=> D-Xylulose 5-phosphate (R01529, EC 5.1.3.1). Catalysed by ribulose-phosphate 3-epimerase: rpe (QO263_11645).
(5) D-Ribulose 5-phosphate <=> D-Ribose 5-phosphate. D-Ribose 5-phosphate <=> D-Ribulose 5-phosphate (R01056, EC 5.3.1.6). Catalysed by ribose 5-phosphate isomerase B: rpiB (QO263_00330).

## Reaction sequence 4
(1) Pyruvate + Thiamin diphosphate => 2-(alpha-Hydroxyethyl)thiamine diphosphate. Pyruvate + Thiamin diphosphate <=> 2-(alpha-Hydroxyethyl)thiamine diphosphate + CO2 (R00014, EC 1.2.4.1). Catalysed by pyruvate dehydrogenase E1 component subunit alpha: pdhA (QO263_06715); pyruvate dehydrogenase E1 component subunit beta: QO263_06720.
(2) 2-(alpha-Hydroxyethyl)thiamine diphosphate + Enzyme N6-(lipoyl)lysine <=> [Dihydrolipoyllysine-residue acetyltransferase] S-acetyldihydrolipoyllysine + Thiamin diphosphate (R03270, EC 1.2.4.1). Catalysed by pyruvate dehydrogenase E1 component subunit alpha: pdhA; pyruvate dehydrogenase E1 component subunit beta: QO263_06720.
(3) [Dihydrolipoyllysine-residue acetyltransferase] S-acetyldihydrolipoyllysine => Acetyl-CoA + Enzyme N6-(dihydrolipoyl)lysine. Acetyl-CoA + Enzyme N6-(dihydrolipoyl)lysine <=> CoA + [Dihydrolipoyllysine-residue acetyltransferase] S-acetyldihydrolipoyllysine (R02569, EC 2.3.1.12). Catalysed by pyruvate dehydrogenase E2 component (dihydrolipoyllysine-residue acetyltransferase): QO263_06725.
Alternative to steps 1-3: Pyruvate => Acetyl-CoA. Pyruvate + CoA + NAD+ <=> Acetyl-CoA + CO2 + NADH + H+ (R00209, EC 1.2.1.104). Catalysed by pyruvate dehydrogenase E1 component subunit alpha: pdhA; pyruvate dehydrogenase E1 component subunit beta: QO263_06720; dihydrolipoyl dehydrogenase: lpdA; pyruvate dehydrogenase E2 component (dihydrolipoyllysine-residue acetyltransferase): QO263_06725. Alternatively: 2 Reduced ferredoxin + Acetyl-CoA + CO2 + 2 H+ <=> 2 Oxidized ferredoxin + Pyruvate + CoA (R01196, EC 1.2.7.1, 1.2.7.11). Catalysed by 2-oxoglutarate/2-oxoacid ferredoxin oxidoreductase subunit alpha: QO263_06295, QO263_12430; 2-oxoglutarate/2-oxoacid ferredoxin oxidoreductase subunit beta: QO263_06300, QO263_12425; pyruvate-ferredoxin/flavodoxin oxidoreductase: nifJ (QO263_07245), nifJ (QO263_16250). Alternatively: Pyruvate + CoA + Oxidized flavodoxin <=> Acetyl-CoA + CO2 + Reduced flavodoxin (R10866, EC 1.2.8.1). Catalysed by pyruvate-ferredoxin/flavodoxin oxidoreductase: nifJ.
(4) Enzyme N6-(dihydrolipoyl)lysine => Enzyme N6-(lipoyl)lysine. Enzyme N6-(dihydrolipoyl)lysine + NAD+ <=> Enzyme N6-(lipoyl)lysine + NADH + H+ (R07618, EC 1.8.1.4). Catalysed by dihydrolipoyl dehydrogenase: lpdA.

## Reaction sequence 5 (genes listed for only part of it)
(1) CO2 + D-Ribulose 1,5-bisphosphate => 3-Phospho-D-glycerate. Reaction R00024.
(2) 3-Phospho-D-glycerate <=> 3-Phospho-D-glyceroyl phosphate. Reaction R01512 (QO263_09435), as in step 7 of reaction sequence 1.
(3) 3-Phospho-D-glyceroyl phosphate <=> D-Glyceraldehyde 3-phosphate. Reaction R01061 (gap), as in step 6 of reaction sequence 1. Alternatively: Reaction R01063 (gap), as in step 6 of reaction sequence 1.
(4) D-Glyceraldehyde 3-phosphate <=> Glycerone phosphate. Reaction R01015 (tpiA), as in step 5 of reaction sequence 1.
(5) D-Glyceraldehyde 3-phosphate + Glycerone phosphate <=> D-Fructose 1,6-bisphosphate. Reaction R01068 (QO263_00480), as in step 4 of reaction sequence 1.
(6) D-Fructose 1,6-bisphosphate => D-Fructose 6-phosphate. D-Fructose 1,6-bisphosphate + H2O <=> D-Fructose 6-phosphate + Orthophosphate (R00762, EC 3.1.3.11). Catalysed by fructose-1,6-bisphosphatase II: glpX (QO263_00435).
(7) D-Fructose 6-phosphate + D-Glyceraldehyde 3-phosphate <=> D-Erythrose 4-phosphate + D-Xylulose 5-phosphate. Reaction R01067.
(8) D-Erythrose 4-phosphate + Glycerone phosphate => Sedoheptulose 1,7-bisphosphate. Sedoheptulose 1,7-bisphosphate <=> Glycerone phosphate + D-Erythrose 4-phosphate (R01829, EC 4.1.2.13). Catalysed by fructose-bisphosphate aldolase, class II: QO263_00480.
(9) From the product of step 7: D-Erythrose 4-phosphate + D-Fructose 6-phosphate <=> Sedoheptulose 7-phosphate + D-Glyceraldehyde 3-phosphate. Reaction R08575 (fsa), as in step 2 of reaction sequence 3.
(10) From the product of step 8: Sedoheptulose 1,7-bisphosphate => Sedoheptulose 7-phosphate. Reaction R01845.
(11) Sedoheptulose 7-phosphate + D-Glyceraldehyde 3-phosphate <=> D-Ribose 5-phosphate + D-Xylulose 5-phosphate. Reaction R01641.
(12) D-Ribose 5-phosphate <=> D-Ribulose 5-phosphate. Reaction R01056 (rpiB), as in step 5 of reaction sequence 3.
(13) From the product of step 11: D-Xylulose 5-phosphate <=> D-Ribulose 5-phosphate. Reaction R01529 (rpe), as in step 4 of reaction sequence 3.
(14) D-Ribulose 5-phosphate => D-Ribulose 1,5-bisphosphate. Reaction R01523.

## Further reactions
(S)-Methylmalonyl-CoA => (R)-Methylmalonyl-CoA. (R)-Methylmalonyl-CoA <=> (S)-Methylmalonyl-CoA (R02765, EC 5.1.99.1). Catalysed by methylmalonyl-CoA/ethylmalonyl-CoA epimerase: mce (QO263_04965).
(R)-Methylmalonyl-CoA <=> Succinyl-CoA (R00833, EC 5.4.99.2). Catalysed by methylmalonyl-CoA mutase, C-terminal domain: QO263_04955.
Acetoacetyl-CoA <=> Acetyl-CoA. 2 Acetyl-CoA <=> CoA + Acetoacetyl-CoA (R00238, EC 2.3.1.9). Catalysed by acetyl-CoA C-acetyltransferase: QO263_00270, QO263_00275, QO263_00300, QO263_00755, QO263_05165, QO263_09645, QO263_15240.
Pyruvate => Phosphoenolpyruvate. ATP + Pyruvate + H2O <=> AMP + Phosphoenolpyruvate + Orthophosphate (R00199, EC 2.7.9.2). Catalysed by pyruvate, water dikinase: ppsA (QO263_15455).
(2S)-Ethylmalonyl-CoA <=> (2R)-Ethylmalonyl-CoA (R09979, EC 5.1.99.1). Catalysed by methylmalonyl-CoA/ethylmalonyl-CoA epimerase: mce.
Succinyl-CoA <=> 2-Oxoglutarate. 2 Reduced ferredoxin + Succinyl-CoA + CO2 + 2 H+ <=> 2 Oxidized ferredoxin + 2-Oxoglutarate + CoA (R01197, EC 1.2.7.11, 1.2.7.3). Catalysed by 2-oxoglutarate/2-oxoacid ferredoxin oxidoreductase subunit alpha: QO263_06295, QO263_12430; 2-oxoglutarate/2-oxoacid ferredoxin oxidoreductase subunit beta: QO263_06300, QO263_12425.
Glycine => L-Serine. 5,10-Methylenetetrahydrofolate + Glycine + H2O <=> Tetrahydrofolate + L-Serine (R00945, EC 2.1.2.1). Catalysed by glycine hydroxymethyltransferase: glyA (QO263_11460).
(S)-Malate <=> Pyruvate. (S)-Malate + NAD+ <=> Pyruvate + CO2 + NADH + H+ (R00214, EC 1.1.1.38). Catalysed by malate dehydrogenase (oxaloacetate-decarboxylating): QO263_09590.
Acetyl phosphate <=> Acetyl-CoA. Acetyl-CoA + Orthophosphate <=> CoA + Acetyl phosphate (R00230, EC 2.3.1.8). Catalysed by putative phosphotransacetylase: QO263_14045.
Propanoyl-CoA => Propenoyl-CoA. Electron-transferring flavoprotein + Propanoyl-CoA <=> Reduced electron-transferring flavoprotein + Propenoyl-CoA (R04432, EC 1.3.8.1). Catalysed by butyryl-CoA dehydrogenase: QO263_17895, QO263_18115.
O-Phospho-L-serine => L-Serine. O-Phospho-L-serine + H2O <=> L-Serine + Orthophosphate (R00582, EC 3.1.3.3). Catalysed by phosphoserine phosphatase: QO263_12410.
L-Serine => O-Acetyl-L-serine. L-Serine + Acetyl-CoA <=> O-Acetyl-L-serine + CoA (R00586, EC 2.3.1.30). Catalysed by serine O-acetyltransferase: cysE (QO263_05270).
L-Glutamate => L-threo-3-Methylaspartate. L-threo-3-Methylaspartate <=> L-Glutamate (R00262, EC 5.4.99.1). Catalysed by methylaspartate mutase sigma subunit: glmS (QO263_09905); methylaspartate mutase epsilon subunit: QO263_09915.
L-threo-3-Methylaspartate => Mesaconate. L-threo-3-Methylaspartate <=> Mesaconate + Ammonia (R03696, EC 4.3.1.2). Catalysed by methylaspartate ammonia-lyase: QO263_09920.
Butanoyl-CoA => Crotonoyl-CoA. Butanoyl-CoA + FAD <=> FADH2 + Crotonoyl-CoA (R01175, EC 1.3.8.1). Catalysed by butyryl-CoA dehydrogenase: QO263_17895, QO263_18115.
2-Oxoglutarate => Succinyl-CoA. 2-Oxoglutarate + CoA + NAD+ <=> Succinyl-CoA + CO2 + NADH + H+ (R08549, EC 1.2.1.105). Catalysed by dihydrolipoyl dehydrogenase: lpdA.
alpha-D-Glucose 6-phosphate <=> beta-D-Fructose 6-phosphate (R02740, EC 5.3.1.9). Catalysed by glucose-6-phosphate isomerase: QO263_04765.
L-Serine => Ammonia + Pyruvate. L-Serine <=> Pyruvate + Ammonia (R00220, EC 4.3.1.17). Catalysed by L-serine dehydratase: sdaAB (QO263_09095), sdaAA (QO263_09100).
Ammonia => Carbamoyl phosphate. ATP + Ammonia + HCO3- <=> ADP + Carbamoyl phosphate + H2O (R00150, EC 2.7.2.2). Catalysed by carbamate kinase: arcC (QO263_16460).

This pathway is Carbon metabolism - Proteiniborus sp. MB09-C3.
KEGG pathway prom01200
Class: Pathway map

Carbon metabolism is the most basic aspect of life. This map presents an overall view of central carbon metabolism, where the number of carbons is shown for each compound denoted by a circle, excluding a cofactor (CoA, CoM, THF, or THMPT) that is replaced by an asterisk. The map contains carbon utilization pathways of glycolysis (map00010), pentose phosphate pathway (map00030), and citrate cycle (map00020), and six known carbon fixation pathways (map00710 and map00720) as well as some pathways of methane metabolism (map00680). The six carbon fixation pathways are: (1) reductive pentose phosphate cycle (Calvin cycle) in plants and cyanobacteria that perform oxygenic photosynthesis, (2) reductive citrate cycle in photosynthetic green sulfur bacteria and some chemolithoautotrophs, (3) 3-hydroxypropionate bi-cycle in photosynthetic green nonsulfur bacteria, two variants of 4-hydroxybutyrate pathways in Crenarchaeota called (4) hydroxypropionate-hydroxybutyrate cycle and (5) dicarboxylate-hydroxybutyrate cycle, and (6) reductive acetyl-CoA pathway in methanogenic bacteria.

## Modules complete in this genome
Cysteine biosynthesis, serine => cysteine (M00021)
Glycolysis, core module involving three-carbon compounds (M00002)
Glycolysis (Embden-Meyerhof pathway), glucose => pyruvate (M00001)
Pentose phosphate pathway, non-oxidative phase, fructose-6P => ribose-5P (M00007)
Glycine cleavage system (M00621)
Phosphate acetyltransferase-acetate kinase pathway, acetyl-CoA => acetate (M00579)
Pyruvate oxidation, pyruvate => acetyl-CoA (M00307)
